Pyrimidine metabolism in an organism or community that the file does not name
Subsystem of SRR9220300.asm1 (Gibbons-Lab/2021_microbiome_course_data), a genome-scale metabolic model of an organism or community that the file does not name. It holds 4 reactions and 3 genes.
The model file names no subsystems; reactions are grouped by the subsystem or pathway that their identifiers have in BiGG, VMH, KEGG or MetaCyc, so a group may be only a fragment of its pathway.

1. DCTP deaminase (DCTPD2), EC 3.5.4.13
   CTP + H2O + H+ → Ammonium + UTP  (cytosol)
   Genes: k141_14_2
   Rhea 30335, 30336; KEGG R00568; MetaNetX MNXR97202

2. RNTR4_2
   Reduced FMN + UTP → DUTP + FMN C17H19N4O9P + H2O  (cytosol)
   Genes: k141_25_10

3. Pyruvate kinase(5) (PYK5), EC 2.7.1.40
   H+ + IDP + Phosphoenolpyruvate → ITP + Pyruvate  (cytosol)
   Genes: k141_37_11
   KEGG R00724; MetaNetX MNXR103374

4. RNTR3_2
   CTP + Reduced FMN → DCTP + FMN C17H19N4O9P + H2O  (cytosol)
   Genes: k141_25_10